Cell wall biosynthesis in Carnobacterium maltaromaticum
Subsystem of Carnobacterium_maltaromaticum_A41_bc85_testmultiplegenomes (TheMEMOLab/SalmonMicrobialGenomeAtlas_SMGA), a genome-scale metabolic model of Carnobacterium maltaromaticum. It holds 65 reactions and 62 genes.

1. N-Acetyl-D-glucosamine(anhydrous)N-Acetylmuramyl-tripeptide amidase (AGM3PA)
   N-Acetyl-D-glucosamine(anhydrous)N-Acetylmuramyl-tripeptide + H2O → L-alanine-D-glutamate-meso-2,6-diaminoheptanedioate + N-Acetyl-D-glucosamine(anhydrous)N-Acetylmuramic acid  (cytosol)
   Genes: Carnobacterium_maltaromaticum_A41_bc85__testmultiplegenomes.RAST.CDS.2114 or Carnobacterium_maltaromaticum_A41_bc85__testmultiplegenomes.RAST.CDS.1024 or Carnobacterium_maltaromaticum_A41_bc85__testmultiplegenomes.RAST.CDS.805 or Carnobacterium_maltaromaticum_A41_bc85__testmultiplegenomes.RAST.CDS.3527 or Carnobacterium_maltaromaticum_A41_bc85__testmultiplegenomes.RAST.CDS.3699 or Carnobacterium_maltaromaticum_A41_bc85__testmultiplegenomes.RAST.CDS.3152

2. anhydrous-N-Acetylmuramyl-tripeptide amidase (AM3PA)
   1,6-anhydrous-N-Acetylmuramyl-tripeptide + H2O → L-alanine-D-glutamate-meso-2,6-diaminoheptanedioate + 1,6-anhydrous-N-Acetylmuramate  (cytosol)
   Genes: Carnobacterium_maltaromaticum_A41_bc85__testmultiplegenomes.RAST.CDS.805 or Carnobacterium_maltaromaticum_A41_bc85__testmultiplegenomes.RAST.CDS.2114 or Carnobacterium_maltaromaticum_A41_bc85__testmultiplegenomes.RAST.CDS.1024 or Carnobacterium_maltaromaticum_A41_bc85__testmultiplegenomes.RAST.CDS.3527 or Carnobacterium_maltaromaticum_A41_bc85__testmultiplegenomes.RAST.CDS.3699 or Carnobacterium_maltaromaticum_A41_bc85__testmultiplegenomes.RAST.CDS.3152

3. 1,6-anhydrous-N-Acetylmuramate kinase (ANHMK)
   1,6-anhydrous-N-Acetylmuramate + ATP + H2O → N-acetylmuramate 6-phosphate + ADP + H+  (cytosol)
   Genes: Carnobacterium_maltaromaticum_A41_bc85__testmultiplegenomes.RAST.CDS.793 or Carnobacterium_maltaromaticum_A41_bc85__testmultiplegenomes.RAST.CDS.794

4. N-acetylmuramate 6-phosphate hydrolase (ACM6PH), EC 4.2.1.126
   N-acetylmuramate 6-phosphate + H2O → N-acetyl-D-glucosamine 6-phosphate(2-) + D-lactate  (cytosol)
   Genes: Carnobacterium_maltaromaticum_A41_bc85__testmultiplegenomes.RAST.CDS.847 or Carnobacterium_maltaromaticum_A41_bc85__testmultiplegenomes.RAST.CDS.848 or Carnobacterium_maltaromaticum_A41_bc85__testmultiplegenomes.RAST.CDS.784

5. anhydrous-N-Acetylmuramyl-tetrapeptide amidase (AM4PA)
   1,6-anhydrous-N-Acetylmuramyl-tetrapeptide + H2O → L-alanine-D-glutamate-meso-2,6-diaminoheptanedioate-D-alanine + 1,6-anhydrous-N-Acetylmuramate  (cytosol)
   Genes: Carnobacterium_maltaromaticum_A41_bc85__testmultiplegenomes.RAST.CDS.2114 or Carnobacterium_maltaromaticum_A41_bc85__testmultiplegenomes.RAST.CDS.3527 or Carnobacterium_maltaromaticum_A41_bc85__testmultiplegenomes.RAST.CDS.1024 or Carnobacterium_maltaromaticum_A41_bc85__testmultiplegenomes.RAST.CDS.805 or Carnobacterium_maltaromaticum_A41_bc85__testmultiplegenomes.RAST.CDS.3699 or Carnobacterium_maltaromaticum_A41_bc85__testmultiplegenomes.RAST.CDS.3152

6. CDP-glycerol polyglycerophosphate glycerophosphotransferase (CDPGLYCGPT)
   N-Acetyl-beta-D-mannosaminyl-1,4-N-acetyl-D- glucosaminyldiphosphoundecaprenol + 45 CDPglycerol ⇌ 45 CMP + 45 H+ + Prenol-45n teichoic acid  (cytosol)
   Genes: Carnobacterium_maltaromaticum_A41_bc85__testmultiplegenomes.RAST.CDS.930

7. D-alanine-polyphosphoribitol ligase (ALAPGPL)
   45 D-alanine + 45 ATP + Prenol-45n teichoic acid → 45 AMP + 45 H2O + 45 Diphosphate + Prenol-45n teichoic acid-alanine substituted  (cytosol)
   Genes: Carnobacterium_maltaromaticum_A41_bc85__testmultiplegenomes.RAST.CDS.2582 and (Carnobacterium_maltaromaticum_A41_bc85__testmultiplegenomes.RAST.CDS.2579 or Carnobacterium_maltaromaticum_A41_bc85__testmultiplegenomes.RAST.CDS.2578) and Carnobacterium_maltaromaticum_A41_bc85__testmultiplegenomes.RAST.CDS.2581

8. Polyglycerol-phosphate alpha-glucosyltransferase (PGPGT)
   Prenol-45n teichoic acid + 45 UDPglucose ⇌ 45 H+ + Prenol-45n teichoic acid-glucose substituted + 45 UDP  (cytosol)
   Genes: Carnobacterium_maltaromaticum_A41_bc85__testmultiplegenomes.RAST.CDS.17

9. Ethanolamine ammonia-lyase (ETHAAL), EC 4.3.1.7
   Ethanolamine → Acetaldehyde + Ammonium  (cytosol)
   Genes: Carnobacterium_maltaromaticum_A41_bc85__testmultiplegenomes.RAST.CDS.543 or (Carnobacterium_maltaromaticum_A41_bc85__testmultiplegenomes.RAST.CDS.540 or Carnobacterium_maltaromaticum_A41_bc85__testmultiplegenomes.RAST.CDS.541 or Carnobacterium_maltaromaticum_A41_bc85__testmultiplegenomes.RAST.CDS.542) or Carnobacterium_maltaromaticum_A41_bc85__testmultiplegenomes.RAST.CDS.539

10. glucosamine-1-phosphate N-acetyltransferase (G1PACT), EC 2.3.1.157, 2.3.1.4
   Acetyl-CoA + D-Glucosamine 1-phosphate → N-Acetyl-D-glucosamine 1-phosphate + CoA + H+  (cytosol)
   Genes: (Carnobacterium_maltaromaticum_A41_bc85__testmultiplegenomes.RAST.CDS.563 or Carnobacterium_maltaromaticum_A41_bc85__testmultiplegenomes.RAST.CDS.562) and (Carnobacterium_maltaromaticum_A41_bc85__testmultiplegenomes.RAST.CDS.563 or Carnobacterium_maltaromaticum_A41_bc85__testmultiplegenomes.RAST.CDS.562)

11. glutamine synthetase (uaaAgld) (GLNSP1), EC 6.3.1.2
   ATP + Ammonium + Undecaprenyl-diphospho-N-acetylmuramoyl-(N-acetylglucosamine)-L-alanyl-D-glutamyl-L-lysyl-D-alanyl-D-alanine → ADP + H+ + phosphate + Undecaprenyl-diphospho-N-acetylmuramoyl-(N-acetylglucosamine)-L-alanyl-D-glutaminyl-L-lysyl-D-alanyl-D-alanine  (cytosol)
   Genes: Carnobacterium_maltaromaticum_A41_bc85__testmultiplegenomes.RAST.CDS.2404

12. murein D,D-carboxypeptidase (murein5px4p) (periplasm) (MDDCP1)
   H2O + two disacharide linked murein units, pentapeptide crosslinked tetrapeptide (A2pm->D-ala) (middle of chain) ⇌ D-alanine + two disacharide linked murein units, tetrapeptide corsslinked tetrapeptide (A2pm->D-ala) (middle of chain)  (cytosol)
   Genes: Carnobacterium_maltaromaticum_A41_bc85__testmultiplegenomes.RAST.CDS.257 or Carnobacterium_maltaromaticum_A41_bc85__testmultiplegenomes.RAST.CDS.945 or Carnobacterium_maltaromaticum_A41_bc85__testmultiplegenomes.RAST.CDS.25 or Carnobacterium_maltaromaticum_A41_bc85__testmultiplegenomes.RAST.CDS.1022

13. murein D,D-carboxypeptidase (murein5p4p) (periplasm) (MDDCP4)
   H2O + two linked disacharide pentapeptide and tetrapeptide murein units (uncrosslinked, middle of chain) ⇌ D-alanine + two linked disacharide tetrapeptide murein units (uncrosslinked, middle of chain)  (cytosol)
   Genes: Carnobacterium_maltaromaticum_A41_bc85__testmultiplegenomes.RAST.CDS.945 or Carnobacterium_maltaromaticum_A41_bc85__testmultiplegenomes.RAST.CDS.25 or Carnobacterium_maltaromaticum_A41_bc85__testmultiplegenomes.RAST.CDS.1022 or Carnobacterium_maltaromaticum_A41_bc85__testmultiplegenomes.RAST.CDS.257

14. Myristoyl-lipoteichoic acid synthesis n=24 unlinked D-alanine substituted (TECA3S140)
   24 D-alanine + 24 ATP + Myristoyllipoteichoic acid (n=24), linked, unsubstituted → 24 AMP + 24 H2O + Myristoyllipoteichoic acid (n=24), linked, D-alanine substituted + 24 Diphosphate  (cytosol)
   Genes: Carnobacterium_maltaromaticum_A41_bc85__testmultiplegenomes.RAST.CDS.2578 or Carnobacterium_maltaromaticum_A41_bc85__testmultiplegenomes.RAST.CDS.2579

15. Palmitoyl-lipoteichoic acid synthesis n=24 unlinked D-alanine substituted (TECA3S160)
   24 D-alanine + 24 ATP + Palmitoyllipoteichoic acid (n=24), linked, unsubstituted → 24 AMP + 24 H2O + Palmitoyllipoteichoic acid (n=24), linked, D-alanine substituted + 24 Diphosphate  (cytosol)
   Genes: Carnobacterium_maltaromaticum_A41_bc85__testmultiplegenomes.RAST.CDS.2578 or Carnobacterium_maltaromaticum_A41_bc85__testmultiplegenomes.RAST.CDS.2579

16. Stearoyl-lipoteichoic acid synthesis n=24 unlinked D-alanine substituted (TECA3S180)
   24 D-alanine + 24 ATP + Stearoyllipoteichoic acid (n=24), linked, unsubstituted → 24 AMP + 24 H2O + 24 Diphosphate + Stearoyllipoteichoic acid (n=24), linked, D-alanine substituted  (cytosol)
   Genes: Carnobacterium_maltaromaticum_A41_bc85__testmultiplegenomes.RAST.CDS.2579 or Carnobacterium_maltaromaticum_A41_bc85__testmultiplegenomes.RAST.CDS.2578

17. Anteisopentadecanoyl-lipoteichoic acid synthesis n=24 unlinked D-alanine substituted (TECA3SAI15)
   Anteisopentadecanoyllipoteichoic acid (n=24), linked, unsubstituted + 24 D-alanine + 24 ATP → Anteisopentadecanoyllipoteichoic acid (n=24), linked, D-alanine substituted + 24 AMP + 24 H2O + 24 Diphosphate  (cytosol)
   Genes: Carnobacterium_maltaromaticum_A41_bc85__testmultiplegenomes.RAST.CDS.2579 or Carnobacterium_maltaromaticum_A41_bc85__testmultiplegenomes.RAST.CDS.2578

18. Anteisoheptadecanoyl-lipoteichoic acid synthesis n=24 unlinked D-alanine substituted (TECA3SAI17)
   Anteisoheptadecanoyllipoteichoic acid (n=24), linked, unsubstituted + 24 D-alanine + 24 ATP → Anteisoheptadecanoyllipoteichoic acid (n=24), linked, D-alanine substituted + 24 AMP + 24 H2O + 24 Diphosphate  (cytosol)
   Genes: Carnobacterium_maltaromaticum_A41_bc85__testmultiplegenomes.RAST.CDS.2578 or Carnobacterium_maltaromaticum_A41_bc85__testmultiplegenomes.RAST.CDS.2579

19. Isotetradecanoyl-lipoteichoic acid synthesis n=24 unlinked D-alanine substituted (TECA3SI14)
   24 D-alanine + 24 ATP + Isotetradecanoyllipoteichoic acid (n=24), linked, unsubstituted → 24 AMP + 24 H2O + Isotetradecanoyllipoteichoic acid (n=24), linked, D-alanine substituted + 24 Diphosphate  (cytosol)
   Genes: Carnobacterium_maltaromaticum_A41_bc85__testmultiplegenomes.RAST.CDS.2579 or Carnobacterium_maltaromaticum_A41_bc85__testmultiplegenomes.RAST.CDS.2578

20. Isopentadecanoyl-lipoteichoic acid synthesis n=24 unlinked D-alanine substituted (TECA3SI15)
   24 D-alanine + 24 ATP + Isopentadecanoyllipoteichoic acid (n=24), linked, unsubstituted → 24 AMP + 24 H2O + Isopentadecanoyllipoteichoic acid (n=24), linked, D-alanine substituted + 24 Diphosphate  (cytosol)
   Genes: Carnobacterium_maltaromaticum_A41_bc85__testmultiplegenomes.RAST.CDS.2578 or Carnobacterium_maltaromaticum_A41_bc85__testmultiplegenomes.RAST.CDS.2579

21. Isohexadecanoyl-lipoteichoic acid synthesis n=24 unlinked D-alanine substituted (TECA3SI16)
   24 D-alanine + 24 ATP + Isohexadecanoyllipoteichoic acid (n=24), linked, unsubstituted → 24 AMP + 24 H2O + Isohexadecanoyllipoteichoic acid (n=24), linked, D-alanine substituted + 24 Diphosphate  (cytosol)
   Genes: Carnobacterium_maltaromaticum_A41_bc85__testmultiplegenomes.RAST.CDS.2578 or Carnobacterium_maltaromaticum_A41_bc85__testmultiplegenomes.RAST.CDS.2579

22. Isoheptadecanoyl-lipoteichoic acid synthesis n=24 unlinked D-alanine substituted (TECA3SI17)
   24 D-alanine + 24 ATP + Isoheptadecanoyllipoteichoic acid (n=24), linked, unsubstituted → 24 AMP + 24 H2O + Isoheptadecanoyllipoteichoic acid (n=24), linked, D-alanine substituted + 24 Diphosphate  (cytosol)
   Genes: Carnobacterium_maltaromaticum_A41_bc85__testmultiplegenomes.RAST.CDS.2579 or Carnobacterium_maltaromaticum_A41_bc85__testmultiplegenomes.RAST.CDS.2578

23. murein D,D-endopeptidase (murein4px4px4p) (periplasm) (MDDEP4)
   H2O + three disacharide linked murein units (tetrapeptide crosslinked tetrapeptide (A2pm->D-ala) & tetrapeptide corsslinked tetrapepti... <Preview truncated at 128 characters> ⇌ three disacharide linked murein units (tetrapeptide crosslinked tetrapeptide (A2pm->D-ala), one uncrosslinked tetrapaptide) (mid... <Preview truncated at 128 characters>  (cytosol)
   Genes: Carnobacterium_maltaromaticum_A41_bc85__testmultiplegenomes.RAST.CDS.1022 or Carnobacterium_maltaromaticum_A41_bc85__testmultiplegenomes.RAST.CDS.25 or Carnobacterium_maltaromaticum_A41_bc85__testmultiplegenomes.RAST.CDS.945 or Carnobacterium_maltaromaticum_A41_bc85__testmultiplegenomes.RAST.CDS.257

24. phosphoglucosamine mutase (PGAMT), EC 5.4.2.10
   D-Glucosamine 1-phosphate ⇌ D-Glucosamine 6-phosphate  (cytosol)
   Genes: Carnobacterium_maltaromaticum_A41_bc85__testmultiplegenomes.RAST.CDS.761 or Carnobacterium_maltaromaticum_A41_bc85__testmultiplegenomes.RAST.CDS.3067

25. DTDP-4-Dehydrorhamnose 3, 5-Epimerase (TDPDRE), EC 5.1.3.13
   dTDP-4-dehydro-6-deoxy-alpha-D-glucose(2-) → dTDP-4-dehydro-6-deoxy-L-mannose(2-)  (cytosol)
   Genes: Carnobacterium_maltaromaticum_A41_bc85__testmultiplegenomes.RAST.CDS.3139

26. dTDP-6-deoxy-L-mannose:NADP+ 4-oxidoreductase (TDPDRR2)
   GDP-L-rhamnose + NADP+ ⇌ GDP-4-oxo-L-rhamnose + H+ + NADPH  (cytosol)
   Genes: Carnobacterium_maltaromaticum_A41_bc85__testmultiplegenomes.RAST.CDS.3137

27. myristoyl-lipoteichoic acid synthesis (n=24), linked, unsubstituted (TECA1S140)
   24 CDPglycerol + Diglucosyl-1,2 dimyristoylglycerol ⇌ 24 CMP + 24 H+ + Myristoyllipoteichoic acid (n=24), linked, unsubstituted  (cytosol)
   Genes: Carnobacterium_maltaromaticum_A41_bc85__testmultiplegenomes.RAST.CDS.930

28. Myristoyl-lipoteichoic acid synthesis n=24 linked glucose substituted (TECA2S140)
   Myristoyllipoteichoic acid (n=24), linked, unsubstituted + 24 UDPglucose ⇌ 24 H+ + Myristoyllipoteichoic acid (n=24), linked, glucose substituted + 24 UDP  (cytosol)
   Genes: Carnobacterium_maltaromaticum_A41_bc85__testmultiplegenomes.RAST.CDS.17

29. myristoyl-lipoteichoic acid synthesis (n=24), linked, N-acetylglucosamine substituted (TECA5S140)
   Myristoyllipoteichoic acid (n=24), linked, unsubstituted + 24 UDP-N-acetyl-alpha-D-glucosamine(2-) ⇌ 24 H+ + Myristoyllipoteichoic acid (n=24), linked, N-acetyl-D-glucosamine + 24 UDP  (cytosol)
   Genes: Carnobacterium_maltaromaticum_A41_bc85__testmultiplegenomes.RAST.CDS.3119

30. palmitoyl-lipoteichoic acid synthesis (n=24), linked, unsubstituted (TECA1S160)
   24 CDPglycerol + Diglucosyl-1,2 dipalmitoylglycerol ⇌ 24 CMP + 24 H+ + Palmitoyllipoteichoic acid (n=24), linked, unsubstituted  (cytosol)
   Genes: Carnobacterium_maltaromaticum_A41_bc85__testmultiplegenomes.RAST.CDS.930

31. Palmitoyl-lipoteichoic acid synthesis n=24 linked glucose substituted (TECA2S160)
   Palmitoyllipoteichoic acid (n=24), linked, unsubstituted + 24 UDPglucose ⇌ 24 H+ + Palmitoyllipoteichoic acid (n=24), linked, glucose substituted + 24 UDP  (cytosol)
   Genes: Carnobacterium_maltaromaticum_A41_bc85__testmultiplegenomes.RAST.CDS.17

32. palmitoyl-lipoteichoic acid synthesis (n=24), linked, N-acetylglucosamine substituted (TECA5S160)
   Palmitoyllipoteichoic acid (n=24), linked, unsubstituted + 24 UDP-N-acetyl-alpha-D-glucosamine(2-) ⇌ 24 H+ + Palmitoyllipoteichoic acid (n=24), linked, N-acetyl-D-glucosamine + 24 UDP  (cytosol)
   Genes: Carnobacterium_maltaromaticum_A41_bc85__testmultiplegenomes.RAST.CDS.3119

33. stearoyl-lipoteichoic acid synthesis (n=24), linked, unsubstituted (TECA1S180)
   24 CDPglycerol + Diglucosyl-1,2 distearoylglycerol ⇌ 24 CMP + 24 H+ + Stearoyllipoteichoic acid (n=24), linked, unsubstituted  (cytosol)
   Genes: Carnobacterium_maltaromaticum_A41_bc85__testmultiplegenomes.RAST.CDS.930

34. Stearoyl-lipoteichoic acsd synthesis n=24 linked glucose substituted (TECA2S180)
   Stearoyllipoteichoic acid (n=24), linked, unsubstituted + 24 UDPglucose ⇌ 24 H+ + Stearoyllipoteichoic acid (n=24), linked, glucose substituted + 24 UDP  (cytosol)
   Genes: Carnobacterium_maltaromaticum_A41_bc85__testmultiplegenomes.RAST.CDS.17

35. stearoyl-lipoteichoic acid synthesis (n=24), linked, N-acetylglucosamine substituted (TECA5S180)
   Stearoyllipoteichoic acid (n=24), linked, unsubstituted + 24 UDP-N-acetyl-alpha-D-glucosamine(2-) ⇌ 24 H+ + Stearoyllipoteichoic acid (n=24), linked, N-acetyl-D-glucosamine + 24 UDP  (cytosol)
   Genes: Carnobacterium_maltaromaticum_A41_bc85__testmultiplegenomes.RAST.CDS.3119

36. anteisopentadecanoyl-lipoteichoic acid synthesis (n=24), linked, unsubstituted (TECA1SAI15)
   24 CDPglycerol + Diglucosyl-1,2 dianteisopentadecanoylglycerol ⇌ Anteisopentadecanoyllipoteichoic acid (n=24), linked, unsubstituted + 24 CMP + 24 H+  (cytosol)
   Genes: Carnobacterium_maltaromaticum_A41_bc85__testmultiplegenomes.RAST.CDS.930

37. anteisopentadecanoyl-lipoteichoic acid synthesis (n=24), linked, N-acetylglucosamine substituted (TECA5SAI15)
   Anteisopentadecanoyllipoteichoic acid (n=24), linked, unsubstituted + 24 UDP-N-acetyl-alpha-D-glucosamine(2-) ⇌ Anteisopentadecanoyllipoteichoic acid (n=24), linked, N-acetyl-D-glucosamine + 24 H+ + 24 UDP  (cytosol)
   Genes: Carnobacterium_maltaromaticum_A41_bc85__testmultiplegenomes.RAST.CDS.3119

38. anteisoheptadecanoyl-lipoteichoic acid synthesis (n=24), linked, unsubstituted (TECA1SAI17)
   24 CDPglycerol + Diglucosyl-1,2 dianteisoheptadecanoylglycerol ⇌ Anteisoheptadecanoyllipoteichoic acid (n=24), linked, unsubstituted + 24 CMP + 24 H+  (cytosol)
   Genes: Carnobacterium_maltaromaticum_A41_bc85__testmultiplegenomes.RAST.CDS.930

39. isotetradecanoyl-lipoteichoic acid synthesis (n=24), linked, unsubstituted (TECA1SI14)
   24 CDPglycerol + Diglucosyl-1,2 diisotetradecanoylglycerol ⇌ 24 CMP + 24 H+ + Isotetradecanoyllipoteichoic acid (n=24), linked, unsubstituted  (cytosol)
   Genes: Carnobacterium_maltaromaticum_A41_bc85__testmultiplegenomes.RAST.CDS.930

40. Isotetradecanoyl-lipoteichoic acid synthesis n=24 linked glucose substituted (TECA2SI14)
   Isotetradecanoyllipoteichoic acid (n=24), linked, unsubstituted + 24 UDPglucose ⇌ 24 H+ + Isotetradecanoyllipoteichoic acid (n=24), linked, glucose substituted + 24 UDP  (cytosol)
   Genes: Carnobacterium_maltaromaticum_A41_bc85__testmultiplegenomes.RAST.CDS.17

41. isotetradecanoyl-lipoteichoic acid synthesis (n=24), linked, N-acetylglucosamine substituted (TECA5SI14)
   Isotetradecanoyllipoteichoic acid (n=24), linked, unsubstituted + 24 UDP-N-acetyl-alpha-D-glucosamine(2-) ⇌ 24 H+ + Isotetradecanoyllipoteichoic acid (n=24), linked, N-acetyl-D-glucosamine + 24 UDP  (cytosol)
   Genes: Carnobacterium_maltaromaticum_A41_bc85__testmultiplegenomes.RAST.CDS.3119

42. isopentadecanoyl-lipoteichoic acid synthesis (n=24), linked, unsubstituted (TECA1SI15)
   24 CDPglycerol + Diglucosyl-1,2 diisopentadecanoylglycerol ⇌ 24 CMP + 24 H+ + Isopentadecanoyllipoteichoic acid (n=24), linked, unsubstituted  (cytosol)
   Genes: Carnobacterium_maltaromaticum_A41_bc85__testmultiplegenomes.RAST.CDS.930

43. isopentadecanoyl-lipoteichoic acid synthesis (n=24), linked, N-acetylglucosamine substituted (TECA5SI15)
   Isopentadecanoyllipoteichoic acid (n=24), linked, unsubstituted + 24 UDP-N-acetyl-alpha-D-glucosamine(2-) ⇌ 24 H+ + Isopentadecanoyllipoteichoic acid (n=24), linked, N-acetyl-D-glucosamine + 24 UDP  (cytosol)
   Genes: Carnobacterium_maltaromaticum_A41_bc85__testmultiplegenomes.RAST.CDS.3119

44. isohexadecanoyl-lipoteichoic acid synthesis (n=24), linked, unsubstituted (TECA1SI16)
   24 CDPglycerol + Diglucosyl-1,2 diisohexadecanoylglycerol ⇌ 24 CMP + 24 H+ + Isohexadecanoyllipoteichoic acid (n=24), linked, unsubstituted  (cytosol)
   Genes: Carnobacterium_maltaromaticum_A41_bc85__testmultiplegenomes.RAST.CDS.930

45. Isohexadecanoyl-lipoteichoic acid synthesis n=24 linked glucose substituted (TECA2SI16)
   Isohexadecanoyllipoteichoic acid (n=24), linked, unsubstituted + 24 UDPglucose ⇌ 24 H+ + Isohexadecanoyllipoteichoic acid (n=24), linked, glucose substituted + 24 UDP  (cytosol)
   Genes: Carnobacterium_maltaromaticum_A41_bc85__testmultiplegenomes.RAST.CDS.17

46. isohexadecanoyl-lipoteichoic acid synthesis (n=24), linked, N-acetylglucosamine substituted (TECA5SI16)
   Isohexadecanoyllipoteichoic acid (n=24), linked, unsubstituted + 24 UDP-N-acetyl-alpha-D-glucosamine(2-) ⇌ 24 H+ + Isohexadecanoyllipoteichoic acid (n=24), linked, N-acetyl-D-glucosamine + 24 UDP  (cytosol)
   Genes: Carnobacterium_maltaromaticum_A41_bc85__testmultiplegenomes.RAST.CDS.3119

47. isoheptadecanoyl-lipoteichoic acid synthesis (n=24), linked, unsubstituted (TECA1SI17)
   24 CDPglycerol + Diglucosyl-1,2 diisoheptadecanoylglycerol ⇌ 24 CMP + 24 H+ + Isoheptadecanoyllipoteichoic acid (n=24), linked, unsubstituted  (cytosol)
   Genes: Carnobacterium_maltaromaticum_A41_bc85__testmultiplegenomes.RAST.CDS.930

48. teichuronic acid n=45 unlinked GalNAc-GlcA repeated (TEICH45)
   45 UDP-N-acetyl-D-galactosamine(2-) + 45 UDP-D-glucuronate ⇌ 45 H+ + teichuronic acid (GlcA + GalNac, 45 repeating unit) + 45 UDP + 45 UMP  (cytosol)
   Genes: Carnobacterium_maltaromaticum_A41_bc85__testmultiplegenomes.RAST.CDS.3510 and Carnobacterium_maltaromaticum_A41_bc85__testmultiplegenomes.RAST.CDS.3512

49. UDP-N-acetylmuramoyl-L-alanyl-D-glutamyl-L-lysine:alanyl-D-alanine (UAAGLAA)
   D-Alanyl-D-alanine + ATP + UDP-N-acetylmuramoyl-L-alanyl-gamma-D-glutamyl-L-lysine ⇌ ADP + H+ + phosphate + UDP-N-acetylmuramoyl-L-alanyl-gamma-D-glutamyl-L-lysyl-D-alanyl-D-alanine  (cytosol)
   Genes: Carnobacterium_maltaromaticum_A41_bc85__testmultiplegenomes.RAST.CDS.735 or Carnobacterium_maltaromaticum_A41_bc85__testmultiplegenomes.RAST.CDS.734

50. phospho-N-acetylmuramoyl-pentapeptide-transferase (gamma-glutamate) (PAPPT2), EC 2.7.8.13
   UDP-N-acetylmuramoyl-L-alanyl-gamma-D-glutamyl-L-lysyl-D-alanyl-D-alanine + Undecaprenyl phosphate → Undecaprenyl-diphospho-N-acetylmuramoyl-L-alanyl-gamma-D-glutamyl-L-lysyl-D-alanyl-D-alanine + UMP  (cytosol)
   Genes: Carnobacterium_maltaromaticum_A41_bc85__testmultiplegenomes.RAST.CDS.1410 or Carnobacterium_maltaromaticum_A41_bc85__testmultiplegenomes.RAST.CDS.1411

51. UDP-N-acetylglucosamine-N-acetylmuramyl-(pentapeptide)pyrophosphoryl-undecaprenol N-acetylglucosamine transferase (UAGPT2), EC 2.4.1.227
   Undecaprenyl-diphospho-N-acetylmuramoyl-L-alanyl-gamma-D-glutamyl-L-lysyl-D-alanyl-D-alanine + UDP-N-acetyl-alpha-D-glucosamine(2-) → H+ + Undecaprenyl-diphospho-N-acetylmuramoyl-(N-acetylglucosamine)-L-alanyl-gamma-D-glutamyl-L-lysyl-D-alanyl-D-alanine + UDP  (cytosol)
   Genes: Carnobacterium_maltaromaticum_A41_bc85__testmultiplegenomes.RAST.CDS.1415 or Carnobacterium_maltaromaticum_A41_bc85__testmultiplegenomes.RAST.CDS.1414

52. glutamine synthetase (uaaGgla) (GLNSP2), EC 6.3.1.2, 6.3.5.-
   ATP + Ammonium + Undecaprenyl-diphospho-N-acetylmuramoyl-(N-acetylglucosamine)-L-alanyl-gamma-D-glutamyl-L-lysyl-D-alanyl-D-alanine → ADP + H+ + phosphate + Undecaprenyl-diphospho-N-acetylmuramoyl-(N-acetylglucosamine)-L-alanyl-D-isoglutaminyl-L-lysyl-D-alanyl-D-alanine  (cytosol)
   Genes: Carnobacterium_maltaromaticum_A41_bc85__testmultiplegenomes.RAST.CDS.2404

53. UDP-N-acetylenolpyruvoylglucosamine reductase (UAPGR), EC 1.3.1.98
   H+ + NADPH + UDP-N-acetyl-3-O-(1-carboxyvinyl)-D-glucosamine → NADP+ + UDP-N-acetylmuramate  (cytosol)
   Genes: Carnobacterium_maltaromaticum_A41_bc85__testmultiplegenomes.RAST.CDS.3746

54. UDP-N-acetylmuramoyl-L-alanine synthetase (UAMAS), EC 6.3.2.8
   L-alanine + ATP + UDP-N-acetylmuramate → ADP + H+ + phosphate + UDP-N-acetylmuramoyl-L-alanine  (cytosol)
   Genes: Carnobacterium_maltaromaticum_A41_bc85__testmultiplegenomes.RAST.CDS.1350 or Carnobacterium_maltaromaticum_A41_bc85__testmultiplegenomes.RAST.CDS.1349

55. UDP-N-acetylmuramoyl-L-alanyl-D-glutamate synthetase (UAMAGS), EC 6.3.2.9
   ATP + D-Glutamate + UDP-N-acetylmuramoyl-L-alanine → ADP + H+ + phosphate + UDP-N-acetylmuramoyl-L-alanyl-D-glutamate  (cytosol)
   Genes: Carnobacterium_maltaromaticum_A41_bc85__testmultiplegenomes.RAST.CDS.1412 or Carnobacterium_maltaromaticum_A41_bc85__testmultiplegenomes.RAST.CDS.1413

56. UDP-N-acetylmuramoyl-L-alanyl-D-glutamyl-meso-2,6-diaminopimelate synthetase (UAAGDS), EC 6.3.2.13
   meso-2,6-Diaminoheptanedioate + ATP + UDP-N-acetylmuramoyl-L-alanyl-D-glutamate → ADP + H+ + phosphate + UDP-N-acetylmuramoyl-L-alanyl-D-gamma-glutamyl-meso-2,6-diaminopimelate  (cytosol)
   Genes: Carnobacterium_maltaromaticum_A41_bc85__testmultiplegenomes.RAST.CDS.1409 or Carnobacterium_maltaromaticum_A41_bc85__testmultiplegenomes.RAST.CDS.253

57. UDP-N-acetylmuramoyl-L-alanyl-D-glutamyl-meso-2,6-diaminopimeloyl-D-alanyl-D-alanine synthetase (UGMDDS), EC 6.3.2.10
   D-Alanyl-D-alanine + ATP + UDP-N-acetylmuramoyl-L-alanyl-D-gamma-glutamyl-meso-2,6-diaminopimelate → ADP + H+ + phosphate + UDP-N-acetylmuramoyl-L-alanyl-D-glutamyl-meso-2,6-diaminopimeloyl-D-alanyl-D-alanine  (cytosol)
   Genes: Carnobacterium_maltaromaticum_A41_bc85__testmultiplegenomes.RAST.CDS.734 or Carnobacterium_maltaromaticum_A41_bc85__testmultiplegenomes.RAST.CDS.735

58. phospho-N-acetylmuramoyl-pentapeptide-transferase (meso-2,6-diaminopimelate) (PAPPT3), EC 2.7.8.13
   Undecaprenyl phosphate + UDP-N-acetylmuramoyl-L-alanyl-D-glutamyl-meso-2,6-diaminopimeloyl-D-alanyl-D-alanine → Undecaprenyl-diphospho-N-acetylmuramoyl-L-alanyl-D-glutamyl-meso-2,6-diaminopimeloyl-D-alanyl-D-alanine + UMP  (cytosol)
   Genes: Carnobacterium_maltaromaticum_A41_bc85__testmultiplegenomes.RAST.CDS.1411 or Carnobacterium_maltaromaticum_A41_bc85__testmultiplegenomes.RAST.CDS.1410

59. UDP-N-acetylglucosamine-N-acetylmuramyl-(pentapeptide)pyrophosphoryl-undecaprenol N-acetylglucosamine transferase (UAGPT3), EC 2.4.1.227
   UDP-N-acetyl-alpha-D-glucosamine(2-) + Undecaprenyl-diphospho-N-acetylmuramoyl-L-alanyl-D-glutamyl-meso-2,6-diaminopimeloyl-D-alanyl-D-alanine → H+ + Undecaprenyl-diphospho-N-acetylmuramoyl-(N-acetylglucosamine)-L-ala-D-glu-meso-2,6-diaminopimeloyl-D-ala-D-ala + UDP  (cytosol)
   Genes: Carnobacterium_maltaromaticum_A41_bc85__testmultiplegenomes.RAST.CDS.1414 or Carnobacterium_maltaromaticum_A41_bc85__testmultiplegenomes.RAST.CDS.1415

60. glutamine synthetase (uaagmda) (GLNSP3), EC 6.3.1.2
   ATP + Ammonium + Undecaprenyl-diphospho-N-acetylmuramoyl-(N-acetylglucosamine)-L-ala-D-glu-meso-2,6-diaminopimeloyl-D-ala-D-ala → ADP + H+ + phosphate + Undecaprenyl-diphospho-N-acetylmuramoyl-(N-acetylglucosamine)-L-alanyl-D-glutaminyl-meso-2,6-diaminopimeloyl-D-alanyl-D-alanine  (cytosol)
   Genes: Carnobacterium_maltaromaticum_A41_bc85__testmultiplegenomes.RAST.CDS.2404

61. Peptidoglycan subunit synthesis (PEPGLY)
   Peptidoglycan polymer (n-1 subunits) + H+ + Undecaprenyl-diphospho-N-acetylmuramoyl-(N-acetylglucosamine)-L-ala-D-glu-meso-2,6-diaminopimeloyl-D-ala-D-ala → Peptidoglycan polymer (n subunits) + CO2 + Undecaprenyl diphosphate  (cytosol)
   Genes: Carnobacterium_maltaromaticum_A41_bc85__testmultiplegenomes.RAST.CDS.1856 or Carnobacterium_maltaromaticum_A41_bc85__testmultiplegenomes.RAST.CDS.1321 or Carnobacterium_maltaromaticum_A41_bc85__testmultiplegenomes.RAST.CDS.2554 or Carnobacterium_maltaromaticum_A41_bc85__testmultiplegenomes.RAST.CDS.1857 or Carnobacterium_maltaromaticum_A41_bc85__testmultiplegenomes.RAST.CDS.1855 or Carnobacterium_maltaromaticum_A41_bc85__testmultiplegenomes.RAST.CDS.2555 or Carnobacterium_maltaromaticum_A41_bc85__testmultiplegenomes.RAST.CDS.1320 or Carnobacterium_maltaromaticum_A41_bc85__testmultiplegenomes.RAST.CDS.2553

62. undecaprenyl-diphosphatase (UDCPDP)
   H2O + Undecaprenyl diphosphate → H+ + phosphate + Undecaprenyl phosphate  (cytosol)
   Genes: Carnobacterium_maltaromaticum_A41_bc85__testmultiplegenomes.RAST.CDS.852

63. UDP-N-acetylglucosamine:undecaprenylphosphate N-acetylglucosamine -1-phosphate transferase (ACGAMT)
   UDP-N-acetyl-alpha-D-glucosamine(2-) + Undecaprenyl phosphate → UMP + Undecaprenyl diphospho N-acetyl-glucosamine  (cytosol)
   Genes: Carnobacterium_maltaromaticum_A41_bc85__testmultiplegenomes.RAST.CDS.3119

64. UDP-N-acetylmuramoyl-L-alanyl-D-gamma-glutamyl-meso-2,6-diaminopimelate-D-alanine L,D-carboxypeptidase (UM4PCP)
   H2O + UDP-N-acetylmuramoyl-L-alanyl-D-gamma-glutamyl-meso-2,6-diaminopimelate-D-alanine → D-alanine + UDP-N-acetylmuramoyl-L-alanyl-D-gamma-glutamyl-meso-2,6-diaminopimelate  (cytosol)
   Genes: Carnobacterium_maltaromaticum_A41_bc85__testmultiplegenomes.RAST.CDS.2136 or Carnobacterium_maltaromaticum_A41_bc85__testmultiplegenomes.RAST.CDS.1959 or Carnobacterium_maltaromaticum_A41_bc85__testmultiplegenomes.RAST.CDS.2135

65. URFGTT, EC 2.1.1.163, 2.1.1.201
   2-Octaprenyl-6-methoxy-1,4-benzoquinone + S-Adenosyl-L-methionine → 2-Octaprenyl-3-methyl-6-methoxy-1,4-benzoquinone + S-Adenosyl-L-homocysteine + H+  (cytosol)
   Genes: Carnobacterium_maltaromaticum_A41_bc85__testmultiplegenomes.RAST.CDS.695

Genes: Carnobacterium_maltaromaticum_A41_bc85__testmultiplegenomes.RAST.CDS.3119, Carnobacterium_maltaromaticum_A41_bc85__testmultiplegenomes.RAST.CDS.847, Carnobacterium_maltaromaticum_A41_bc85__testmultiplegenomes.RAST.CDS.848, Carnobacterium_maltaromaticum_A41_bc85__testmultiplegenomes.RAST.CDS.784, Carnobacterium_maltaromaticum_A41_bc85__testmultiplegenomes.RAST.CDS.2114, Carnobacterium_maltaromaticum_A41_bc85__testmultiplegenomes.RAST.CDS.1024, Carnobacterium_maltaromaticum_A41_bc85__testmultiplegenomes.RAST.CDS.805, Carnobacterium_maltaromaticum_A41_bc85__testmultiplegenomes.RAST.CDS.3527, Carnobacterium_maltaromaticum_A41_bc85__testmultiplegenomes.RAST.CDS.3699, Carnobacterium_maltaromaticum_A41_bc85__testmultiplegenomes.RAST.CDS.3152, Carnobacterium_maltaromaticum_A41_bc85__testmultiplegenomes.RAST.CDS.2582, Carnobacterium_maltaromaticum_A41_bc85__testmultiplegenomes.RAST.CDS.2579, Carnobacterium_maltaromaticum_A41_bc85__testmultiplegenomes.RAST.CDS.2578, Carnobacterium_maltaromaticum_A41_bc85__testmultiplegenomes.RAST.CDS.2581, Carnobacterium_maltaromaticum_A41_bc85__testmultiplegenomes.RAST.CDS.793, Carnobacterium_maltaromaticum_A41_bc85__testmultiplegenomes.RAST.CDS.794, Carnobacterium_maltaromaticum_A41_bc85__testmultiplegenomes.RAST.CDS.930, Carnobacterium_maltaromaticum_A41_bc85__testmultiplegenomes.RAST.CDS.543, Carnobacterium_maltaromaticum_A41_bc85__testmultiplegenomes.RAST.CDS.540, Carnobacterium_maltaromaticum_A41_bc85__testmultiplegenomes.RAST.CDS.541, Carnobacterium_maltaromaticum_A41_bc85__testmultiplegenomes.RAST.CDS.542, Carnobacterium_maltaromaticum_A41_bc85__testmultiplegenomes.RAST.CDS.539, Carnobacterium_maltaromaticum_A41_bc85__testmultiplegenomes.RAST.CDS.563, Carnobacterium_maltaromaticum_A41_bc85__testmultiplegenomes.RAST.CDS.562, Carnobacterium_maltaromaticum_A41_bc85__testmultiplegenomes.RAST.CDS.2404, Carnobacterium_maltaromaticum_A41_bc85__testmultiplegenomes.RAST.CDS.257, Carnobacterium_maltaromaticum_A41_bc85__testmultiplegenomes.RAST.CDS.945, Carnobacterium_maltaromaticum_A41_bc85__testmultiplegenomes.RAST.CDS.25, Carnobacterium_maltaromaticum_A41_bc85__testmultiplegenomes.RAST.CDS.1022, Carnobacterium_maltaromaticum_A41_bc85__testmultiplegenomes.RAST.CDS.1410, Carnobacterium_maltaromaticum_A41_bc85__testmultiplegenomes.RAST.CDS.1411, Carnobacterium_maltaromaticum_A41_bc85__testmultiplegenomes.RAST.CDS.1856, Carnobacterium_maltaromaticum_A41_bc85__testmultiplegenomes.RAST.CDS.1321, Carnobacterium_maltaromaticum_A41_bc85__testmultiplegenomes.RAST.CDS.2554, Carnobacterium_maltaromaticum_A41_bc85__testmultiplegenomes.RAST.CDS.1857, Carnobacterium_maltaromaticum_A41_bc85__testmultiplegenomes.RAST.CDS.1855, Carnobacterium_maltaromaticum_A41_bc85__testmultiplegenomes.RAST.CDS.2555, Carnobacterium_maltaromaticum_A41_bc85__testmultiplegenomes.RAST.CDS.1320, Carnobacterium_maltaromaticum_A41_bc85__testmultiplegenomes.RAST.CDS.2553, Carnobacterium_maltaromaticum_A41_bc85__testmultiplegenomes.RAST.CDS.761, Carnobacterium_maltaromaticum_A41_bc85__testmultiplegenomes.RAST.CDS.3067, Carnobacterium_maltaromaticum_A41_bc85__testmultiplegenomes.RAST.CDS.17, Carnobacterium_maltaromaticum_A41_bc85__testmultiplegenomes.RAST.CDS.3139, Carnobacterium_maltaromaticum_A41_bc85__testmultiplegenomes.RAST.CDS.3137, Carnobacterium_maltaromaticum_A41_bc85__testmultiplegenomes.RAST.CDS.3510, Carnobacterium_maltaromaticum_A41_bc85__testmultiplegenomes.RAST.CDS.3512, Carnobacterium_maltaromaticum_A41_bc85__testmultiplegenomes.RAST.CDS.1409, Carnobacterium_maltaromaticum_A41_bc85__testmultiplegenomes.RAST.CDS.253, Carnobacterium_maltaromaticum_A41_bc85__testmultiplegenomes.RAST.CDS.735, Carnobacterium_maltaromaticum_A41_bc85__testmultiplegenomes.RAST.CDS.734, Carnobacterium_maltaromaticum_A41_bc85__testmultiplegenomes.RAST.CDS.1415, Carnobacterium_maltaromaticum_A41_bc85__testmultiplegenomes.RAST.CDS.1414, Carnobacterium_maltaromaticum_A41_bc85__testmultiplegenomes.RAST.CDS.1412, Carnobacterium_maltaromaticum_A41_bc85__testmultiplegenomes.RAST.CDS.1413, Carnobacterium_maltaromaticum_A41_bc85__testmultiplegenomes.RAST.CDS.1350, Carnobacterium_maltaromaticum_A41_bc85__testmultiplegenomes.RAST.CDS.1349, Carnobacterium_maltaromaticum_A41_bc85__testmultiplegenomes.RAST.CDS.3746, Carnobacterium_maltaromaticum_A41_bc85__testmultiplegenomes.RAST.CDS.852, Carnobacterium_maltaromaticum_A41_bc85__testmultiplegenomes.RAST.CDS.2136, Carnobacterium_maltaromaticum_A41_bc85__testmultiplegenomes.RAST.CDS.1959, Carnobacterium_maltaromaticum_A41_bc85__testmultiplegenomes.RAST.CDS.2135, Carnobacterium_maltaromaticum_A41_bc85__testmultiplegenomes.RAST.CDS.695